One subsystem of EMBL GEMs Mameliella alba CGMCC 1 7290, a genome-scale metabolic model of Mameliella alba CGMCC 1 7290: 3 reactions and 4 genes.
The model file names no subsystems; reactions are grouped by the subsystem or pathway that their identifiers have in BiGG, VMH, KEGG or MetaCyc, so a group may be only a fragment of its pathway.

1. Catechol 2 3 dioxygenase, EC 1.13.11.2
   O2 + Catechol -> 2-Hydroxymuconate semialdehyde  (cytosol)
   Genes: WP_069211672.1

2. 2 hydroxymuconic semi aldehyde, EC 3.7.1.9
   H2O + 2-Hydroxymuconate semialdehyde -> Formate + 2 H+ + 2-Oxopent-4-enoate  (cytosol)
   Genes: WP_074621433.1

3. Toluene monooxygenase  pWW0, EC 1.14.13, 1.14.13.
   H+ + NADH + O2 + Toluene -> H2O + NAD+ + Benzyl alcohol  (cytosol)
   Genes: WP_043145827.1 and WP_074621462.1

Genes: WP_069211672.1, WP_074621433.1, WP_043145827.1, WP_074621462.1

Subsystem: Aromatic Compounds Degradation, Toluene Pathway